AGORA2 Enterococcus faecium ERV1: Sulfur metabolism
Organism: Enterococcus faecium ERV1
5 reactions and 10 genes.

1. thiol-containing-reductant:hydroperoxide oxidoreductase (H2O2OR)
   2 Aryl thiol + Hydroperoxide <-> H2O + alcohol + Oxidized thiol-containing reductant (R-S-S-R)  (cytosol)
   Genes: ahpC [WP_002288178.1]

2. 2-mercaptoethanesulfonate,acetoacetate:NADP+ oxidoreductase (MESAAOR)
   Acetoacetate + Coenzyme M + NADP+ <-> CO2 + NADPH + 2-(2-Oxopropylthio)ethanesulfonate  (cytosol)
   Genes: trxB [WP_002296150.1]

3. S-Methyl-3-phospho-1-thio-D-glycerate phosphohydrolase (MPTGPH)
   H2O + S-Methyl-3-phospho-1-thio-D-glycerate <-> H+ + S-Methyl-1-thio-D-glycerate + phosphate  (cytosol)
   Genes: E6A31_RS07365 [WP_002295196.1]

4. Thioredoxin reductase (EC 1.8.1.9) (TRDRr)
   H+ + NADPH + Oxidized thioredoxin <-> NADP+ + Reduced thioredoxin  (cytosol)
   Genes: HMPREF1361_RS04415 or HMPREF1361_RS09985

5. Thiosulfate thiol sulfurtransferase (TSULST)
   2 Reduced glutathione + thiosulfate(2-) <-> Oxidized glutathione + Hydrogen sulfide + Sulfite  (cytosol)
   Genes: HMPREF1361_RS07270 or HMPREF1361_RS04650 or E6A31_RS02360 [WP_002286736.1] or E6A31_RS02475 [WP_002287683.1] or E6A31_RS02355 [WP_002295158.1]

Genes: ahpC, trxB, E6A31_RS07365, HMPREF1361_RS04415, HMPREF1361_RS09985, HMPREF1361_RS07270, HMPREF1361_RS04650, E6A31_RS02360, E6A31_RS02475, E6A31_RS02355